EMBL GEMs Parascardovia denticolens DSM 10105 JCM 12538: Cell Envelope Biosynthesis
Organism: Parascardovia denticolens DSM 10105 JCM 12538
63 reactions and 23 genes.
The model file names no subsystems; reactions are grouped by the subsystem or pathway that their identifiers have in BiGG, VMH, KEGG or MetaCyc, so a group may be only a fragment of its pathway.

1. D-alanine-D-alanine ligase (reversible) (ALAALAr), EC 6.3.2.4
   2 D-Alanine + ATP ⇌ ADP + D-Alanyl-D-alanine + H+ + Phosphate  (cytosol)
   Genes: WP_006289612.1

2. UDP-N-acetylmuramoyl-L-alanyl-D-glutamyl-meso-2,6-diaminopimeloyl-D-alanyl-D-alanine synthetase (UGMDDS), EC 6.3.2.10
   D-Alanyl-D-alanine + ATP + UDP-N-acetylmuramoyl-L-alanyl-D-gamma-glutamyl-meso-2,6-diaminopimelate → ADP + H+ + Phosphate + UDP-N-acetylmuramoyl-L-alanyl-D-glutamyl-meso-2,6-diaminopimeloyl-D-alanyl-D-alanine  (cytosol)
   Genes: WP_006289388.1

3. Phospho-N-acetylmuramoyl-pentapeptide-transferase (meso-2,6-diaminopimelate) (PAPPT3), EC 2.7.8.13
   Undecaprenyl phosphate + UDP-N-acetylmuramoyl-L-alanyl-D-glutamyl-meso-2,6-diaminopimeloyl-D-alanyl-D-alanine → Undecaprenyl-diphospho-N-acetylmuramoyl-L-alanyl-D-glutamyl-meso-2,6-diaminopimeloyl-D-alanyl-D-alanine + UMP  (cytosol)
   Genes: WP_006290491.1

4. UDP-N-acetylglucosamine-N-acetylmuramyl-(pentapeptide)pyrophosphoryl-undecaprenol N-acetylglucosamine transferase (UAGPT3), EC 2.4.1.227
   UDP-N-acetyl-D-glucosamine + Undecaprenyl-diphospho-N-acetylmuramoyl-L-alanyl-D-glutamyl-meso-2,6-diaminopimeloyl-D-alanyl-D-alanine → H+ + Undecaprenyl-diphospho-N-acetylmuramoyl-(N-acetylglucosamine)-L-ala-D-glu-meso-2,6-diaminopimeloyl-D-ala-D-ala + UDP  (cytosol)
   Genes: WP_006289384.1

5. PBP substrate translocator (UAAGMDt)
   Undecaprenyl-diphospho-N-acetylmuramoyl-(N-acetylglucosamine)-L-ala-D-glu-meso-2,6-diaminopimeloyl-D-ala-D-ala [cytosol] ⇌ Undecaprenyl-diphospho-N-acetylmuramoyl-(N-acetylglucosamine)-L-ala-D-glu-meso-2,6-diaminopimeloyl-D-ala-D-ala [extracellular space]
   Genes: WP_006290425.1

6. Fatty-acid-CoA thioesterase (decanoate) (FACOAE100), EC 3.1.2.2
   Decanoyl-CoA (n-C10:0CoA) + H2O → CoA + Decanoate (n-C10:0) + H+  (cytosol)
   Genes: WP_006288910.1

7. Acyl-[acyl-carrier-protein] synthetase  (n-C10:0) (AACPS8), EC 6.2.1.20
   Acyl carrier protein + ATP + Decanoate (n-C10:0) → AMP + Decanoyl-ACP (n-C10:0ACP) + Diphosphate  (cytosol)
   Genes: WP_006289252.1

8. 3-oxoacyl-[acyl-carrier-protein] synthase (n-C12:0) (3OAS120), EC 2.3.1.86
   Decanoyl-ACP (n-C10:0ACP) + H+ + Malonyl-[acyl-carrier protein] → 3-Oxododecanoyl-[acyl-carrier protein] + Acyl carrier protein + CO2  (cytosol)

9. 3-oxoacyl-[acyl-carrier-protein] reductase (n-C12:0) (3OAR120), EC 2.3.1.86
   3-Oxododecanoyl-[acyl-carrier protein] + H+ + NADPH ⇌ (R)-3-Hydroxydodecanoyl-[acyl-carrier protein] + NADP+  (cytosol)

10. Acyl-[acyl-carrier-protein] synthetase (n-C14:0) (AACPS1), EC 6.2.1.20
   Acyl carrier protein + ATP + Tetradecanoate (n-C14:0) → AMP + Myristoyl-ACP (n-C14:0ACP) + Diphosphate  (cytosol)
   Genes: WP_006289252.1

11. Acyl-[acyl-carrier-protein] synthetase  (n-C14:1) (AACPS2), EC 6.2.1.20
   Acyl carrier protein + ATP + Tetradecenoate (n-C14:1) → AMP + Diphosphate + Cis-tetradec-7-enoyl-[acyl-carrier protein] (n-C14:1)  (cytosol)
   Genes: WP_006289252.1

12. Fatty-acyl-ACP hydrolase (FA141ACPHi), EC 3.1.2.14
   H2O + Cis-tetradec-7-enoyl-[acyl-carrier protein] (n-C14:1) → Acyl carrier protein + H+ + Tetradecenoate (n-C14:1)  (cytosol)

13. Acyl-[acyl-carrier-protein] synthetase  (n-C16:0) (AACPS3), EC 6.2.1.20
   Acyl carrier protein + ATP + Hexadecanoate (n-C16:0) → AMP + Palmitoyl-ACP (n-C16:0ACP) + Diphosphate  (cytosol)
   Genes: WP_006289252.1

14. Acyl-[acyl-carrier-protein] synthetase  (n-C16:1) (AACPS4)
   Acyl carrier protein + ATP + Hexadecenoate (n-C16:1) → AMP + Cis-hexadec-9-enoyl-[acyl-carrier protein] (n-C16:1) + Diphosphate  (cytosol)
   Genes: WP_006289252.1

15. Acyl-[acyl-carrier-protein] synthetase  (n-C18:1) (AACPS5)
   Acyl carrier protein + ATP + Octadecenoate (n-C18:1) → AMP + Cis-octadec-11-enoyl-[acyl-carrier protein] (n-C18:1) + Diphosphate  (cytosol)
   Genes: WP_006289252.1

16. Acyl-[acyl-carrier-protein] synthetase  (n-C18:0) (AACPS6), EC 6.2.1.20
   Acyl carrier protein + ATP + Octadecanoate (n-C18:0) → AMP + Octadecanoyl-ACP (n-C18:0ACP) + Diphosphate  (cytosol)
   Genes: WP_006289252.1

17. Acyl-[acyl-carrier-protein] synthetase  (n-C8:0) (AACPS9), EC 6.2.1.
   Acyl carrier protein + ATP + Octanoate (n-C8:0) → AMP + Octanoyl-ACP (n-C8:0ACP) + Diphosphate  (cytosol)
   Genes: WP_006289252.1

18. Fatty-acyl-ACP hydrolase (FA80ACPHi), EC 3.1.2.21
   H2O + Octanoyl-ACP (n-C8:0ACP) → Acyl carrier protein + H+ + Octanoate (n-C8:0)  (cytosol)

19. Fatty-acid-CoA thioesterase (octanoate) (FACOAE80)
   H2O + Octanoyl-CoA (n-C8:0CoA) → CoA + H+ + Octanoate (n-C8:0)  (cytosol)
   Genes: WP_006288910.1

20. Fatty-acid-CoA ligase (dodecanoate transport via vectoral Co-A coupling) (FACOAL120t2pp)
   ATP [cytosol] + CoA [cytosol] + Dodecanoate (n-C12:0) [periplasm] + H+ [periplasm] → AMP [cytosol] + Dodecanoyl-CoA (n-C12:0CoA) [cytosol] + H+ [cytosol] + Diphosphate [cytosol]
   Genes: WP_006289252.1

21. Fatty-acid-CoA thioesterase (dodecanoate) (FACOAE120), EC 3.1.2.2
   Dodecanoyl-CoA (n-C12:0CoA) + H2O → CoA + Dodecanoate (n-C12:0) + H+  (cytosol)
   Genes: WP_006288910.1

22. Fatty-acid-CoA ligase (tetradecanoate transport via vectoral Co-A coupling) (FACOAL140t2pp)
   ATP [cytosol] + CoA [cytosol] + H+ [periplasm] + Tetradecanoate (n-C14:0) [periplasm] → AMP [cytosol] + H+ [cytosol] + Diphosphate [cytosol] + Tetradecanoyl-CoA (n-C14:0CoA) [cytosol]
   Genes: WP_006289252.1

23. Fatty-acid-CoA thioesterase (tetradecanoate) (FACOAE140), EC 3.1.2.2
   H2O + Tetradecanoyl-CoA (n-C14:0CoA) → CoA + H+ + Tetradecanoate (n-C14:0)  (cytosol)
   Genes: WP_006288910.1

24. Fatty-acid-CoA ligase (tetradecenoate transport via vectoral Co-A coupling) (FACOAL141t2pp)
   ATP [cytosol] + CoA [cytosol] + H+ [periplasm] + Tetradecenoate (n-C14:1) [periplasm] → AMP [cytosol] + H+ [cytosol] + Diphosphate [cytosol] + Tetradecenoyl-CoA (n-C14:1CoA) [cytosol]
   Genes: WP_006289252.1

25. Fatty-acid-CoA thioesterase (tetradecenoate) (FACOAE141)
   H2O + Tetradecenoyl-CoA (n-C14:1CoA) → CoA + H+ + Tetradecenoate (n-C14:1)  (cytosol)
   Genes: WP_006288910.1

26. Fatty-acid-CoA ligase (hexadecanoate transport via vectoral Co-A coupling) (FACOAL160t2pp)
   ATP [cytosol] + CoA [cytosol] + H+ [periplasm] + Hexadecanoate (n-C16:0) [periplasm] → AMP [cytosol] + H+ [cytosol] + Palmitoyl-CoA (n-C16:0CoA) [cytosol] + Diphosphate [cytosol]
   Genes: WP_006289252.1

27. Fatty-acid-CoA thioesterase (hexadecanoate) (FACOAE160), EC 3.1.2.22
   H2O + Palmitoyl-CoA (n-C16:0CoA) → CoA + H+ + Hexadecanoate (n-C16:0)  (cytosol)
   Genes: WP_006288910.1

28. Fatty-acid-CoA ligase (hexadecenoate transport via vectoral Co-A coupling) (FACOAL161t2pp)
   ATP [cytosol] + CoA [cytosol] + H+ [periplasm] + Hexadecenoate (n-C16:1) [periplasm] → AMP [cytosol] + H+ [cytosol] + Hexadecenoyl-CoA (n-C16:1CoA) [cytosol] + Diphosphate [cytosol]
   Genes: WP_006289252.1

29. Fatty-acid-CoA thioesterase (hexadecenoate) (FACOAE161)
   H2O + Hexadecenoyl-CoA (n-C16:1CoA) → CoA + H+ + Hexadecenoate (n-C16:1)  (cytosol)
   Genes: WP_006288910.1

30. Fatty-acid-CoA ligase (octadecanoate transport via vectoral Co-A coupling) (FACOAL180t2pp)
   ATP [cytosol] + CoA [cytosol] + H+ [periplasm] + Octadecanoate (n-C18:0) [periplasm] → AMP [cytosol] + H+ [cytosol] + Diphosphate [cytosol] + Stearoyl-CoA (n-C18:0CoA) [cytosol]
   Genes: WP_006289252.1

31. Fatty-acid-CoA thioesterase (octadecanoate) (FACOAE180), EC 3.1.2.2
   H2O + Stearoyl-CoA (n-C18:0CoA) → CoA + H+ + Octadecanoate (n-C18:0)  (cytosol)
   Genes: WP_006288910.1

32. Fatty-acid-CoA ligase (octadecenoate transport via vectoral Co-A coupling) (FACOAL181t2pp)
   ATP [cytosol] + CoA [cytosol] + H+ [periplasm] + Octadecenoate (n-C18:1) [periplasm] → AMP [cytosol] + H+ [cytosol] + Octadecenoyl-CoA (n-C18:1CoA) [cytosol] + Diphosphate [cytosol]
   Genes: WP_006289252.1

33. Fatty-acid-CoA thioesterase (octadecenoate) (FACOAE181)
   H2O + Octadecenoyl-CoA (n-C18:1CoA) → CoA + H+ + Octadecenoate (n-C18:1)  (cytosol)
   Genes: WP_006288910.1

34. Fatty-acid-CoA ligase (hexanoate transport via vectoral Co-A coupling) (FACOAL60t2pp)
   ATP [cytosol] + CoA [cytosol] + H+ [periplasm] + Hexanoate (n-C6:0) [periplasm] → AMP [cytosol] + H+ [cytosol] + Hexanoyl-CoA (n-C6:0CoA) [cytosol] + Diphosphate [cytosol]
   Genes: WP_006289252.1

35. Fatty-acid-CoA thioesterase (hexanoate) (FACOAE60)
   H2O + Hexanoyl-CoA (n-C6:0CoA) → CoA + H+ + Hexanoate (n-C6:0)  (cytosol)
   Genes: WP_006288910.1

36. Glucosamine-1-phosphate N-acetyltransferase (G1PACT), EC 2.3.1.157
   Acetyl-CoA + D-Glucosamine 1-phosphate → N-Acetyl-D-glucosamine 1-phosphate + CoA + H+  (cytosol)
   Genes: WP_006289895.1

37. UDP-N-acetylglucosamine diphosphorylase (UAGDP), EC 2.7.7.23
   N-Acetyl-D-glucosamine 1-phosphate + H+ + UTP → Diphosphate + UDP-N-acetyl-D-glucosamine  (cytosol)
   Genes: WP_006289895.1

38. UDP-N-acetylglucosamine 1-carboxyvinyltransferase (UAGCVT), EC 2.5.1.7
   Phosphoenolpyruvate + UDP-N-acetyl-D-glucosamine → Phosphate + UDP-N-acetyl-3-O-(1-carboxyvinyl)-D-glucosamine  (cytosol)
   Genes: WP_006289609.1

39. UDP-N-acetylenolpyruvoylglucosamine reductase (UAPGR), EC 1.3.1.98
   H+ + NADPH + UDP-N-acetyl-3-O-(1-carboxyvinyl)-D-glucosamine → NADP+ + UDP-N-acetylmuramate  (cytosol)
   Genes: WP_006288776.1

40. UDP-N-acetylmuramoyl-L-alanine synthetase (UAMAS), EC 6.3.2.8
   L-Alanine + ATP + UDP-N-acetylmuramate → ADP + H+ + Phosphate + UDP-N-acetylmuramoyl-L-alanine  (cytosol)
   Genes: WP_006289383.1

41. UDP-N-acetylmuramoyl-L-alanyl-D-glutamate synthetase (UAMAGS), EC 6.3.2.9
   ATP + D-Glutamate + UDP-N-acetylmuramoyl-L-alanine → ADP + H+ + Phosphate + UDP-N-acetylmuramoyl-L-alanyl-D-glutamate  (cytosol)
   Genes: WP_006289386.1

42. UDP-N-acetylmuramoyl-L-alanyl-D-glutamyl-meso-2,6-diaminopimelate synthetase (UAAGDS), EC 6.3.2.13
   Meso-2,6-Diaminoheptanedioate + ATP + UDP-N-acetylmuramoyl-L-alanyl-D-glutamate → ADP + H+ + Phosphate + UDP-N-acetylmuramoyl-L-alanyl-D-gamma-glutamyl-meso-2,6-diaminopimelate  (cytosol)
   Genes: WP_006288563.1 or WP_006289377.1

43. Alpha-D-glucose cytidylyltransferase (G1PCTYT), EC 2.7.7.33
   CTP + D-Glucose 1-phosphate + H+ ⇌ Diphosphate + CDP-glucose  (cytosol)

44. CDP glucose 4 6 dehydratase (CDPGLC46DH), EC 4.2.1.45
   CDP-glucose → H2O + CDP-4-dehydro-6-deoxy-D-glucose  (cytosol)

45. CDP 4 dehydro 6 deoxyglucose reductase (CDP4D6DGLCRx)
   H+ + NADH + CDP-4-dehydro-6-deoxy-D-glucose → H2O + NAD+ + CDP-4-dehydro-3-6-dideoxy-D-glucose  (cytosol)

46. CDP abequose synthase (CDPABEQS)
   H+ + NADH + CDP-4-dehydro-3-6-dideoxy-D-glucose → NAD+ + CDP-abequose  (cytosol)

47. Abequosyl transferase (UDCPAT)
   CDP-abequose + Undecaprenyl diphosphate galactose-rhamnose-mannose → CDP + H+ + Undecaprenyl diphosphate galactose-rhamnose-mannose-abequose  (cytosol)

48. O-antigen Acetyl-Transferase (OACT)
   Acetyl-CoA + Undecaprenyl diphosphate galactose-rhamnose-mannose-abequose → CoA + Undecaprenyl diphosphate galactose-rhamnose-mannose-abequose-acetyl  (cytosol)

49. Glucose-1-phosphate thymidylyltransferase (G1PTT), EC 2.7.7.24
   DTTP + D-Glucose 1-phosphate + H+ → DTDPglucose + Diphosphate  (cytosol)
   Genes: WP_006288555.1

50. DTDPglucose 4,6-dehydratase (TDPGDH), EC 4.2.1.46
   DTDPglucose → DTDP-4-dehydro-6-deoxy-D-glucose + H2O  (cytosol)
   Genes: WP_006289588.1 or WP_006290046.1

51. DTDP-4-dehydrorhamnose 3,5-epimerase (TDPDRE), EC 5.1.3.13
   DTDP-4-dehydro-6-deoxy-D-glucose → DTDP-4-dehydro-6-deoxy-L-mannose  (cytosol)

52. DTDP-4-dehydrorhamnose reductase (TDPDRR), EC 1.1.1.133
   DTDP-4-dehydro-6-deoxy-L-mannose + H+ + NADPH → DTDP-L-rhamnose + NADP+  (cytosol)

53. Rhamnosyl transferase (UDCPRT)
   DTDP-L-rhamnose + Undecaprenyl diphosphate galactose → DTDP + H+ + Undecaprenyl diphosphate galactose-rhamnose  (cytosol)

54. Mannosyl transferase (UDCPMT)
   GDP-D-mannose + Undecaprenyl diphosphate galactose-rhamnose → GDP + H+ + Undecaprenyl diphosphate galactose-rhamnose-mannose  (cytosol)

55. UTP-glucose-1-phosphate uridylyltransferase (irreversible) (GALUi), EC 2.7.7.9
   D-Glucose 1-phosphate + H+ + UTP → Diphosphate + UDPglucose  (cytosol)
   Genes: WP_006289223.1

56. Glutamine-fructose-6-phosphate transaminase (GF6PTA), EC 2.6.1.16
   D-Fructose 6-phosphate + L-Glutamine → D-Glucosamine 6-phosphate + L-Glutamate  (cytosol)
   Genes: WP_006288957.1

57. Phosphoglucosamine mutase (PGAMT), EC 5.4.2.10
   D-Glucosamine 1-phosphate ⇌ D-Glucosamine 6-phosphate  (cytosol)
   Genes: WP_006288813.1 or WP_036737396.1

58. Glutamate racemase (GLUR), EC 5.1.1.3
   D-Glutamate ⇌ L-Glutamate  (cytosol)
   Genes: WP_006290207.1

59. Myo-inositol 1-phosphatase (MI1PP), EC 3.1.3.25
   H2O + 1D-myo-Inositol 1-phosphate → Myo-Inositol + Phosphate  (cytosol)

60. Undecaprenyl-diphosphatase (UDCPDP)
   H2O + Undecaprenyl diphosphate → H+ + Phosphate + Undecaprenyl phosphate  (cytosol)

61. Undecaprenol-phosphate galactosephosphotransferase (UDCPGT)
   2 H+ + Undecaprenyl phosphate + UDPgalactose → UMP + Undecaprenyl diphosphate galactose  (cytosol)

62. GDP-mannose phyrophosphatase (GDPMNP), EC 3.6.1.21
   GDP-D-mannose + H2O → GMP + 2 H+ + D-Mannose 1-phosphate  (cytosol)

63. Mannose-1-phosphate guanylyltransferase (GDP) (MAN1PT2), EC 2.7.7.22
   GDP + H+ + D-Mannose 1-phosphate → GDP-D-mannose + Phosphate  (cytosol)
   Genes: WP_006289566.1

Genes: WP_006289252.1, WP_006289612.1, WP_006288910.1, WP_006289895.1, WP_006288555.1, WP_006289223.1, WP_006288957.1, WP_006290207.1, WP_006289566.1, WP_006290491.1, WP_006288813.1, WP_036737396.1, WP_006289588.1, WP_006290046.1, WP_006288563.1, WP_006289377.1, WP_006290425.1, WP_006289609.1, WP_006289384.1, WP_006289386.1, WP_006289383.1, WP_006288776.1, WP_006289388.1